One subsystem of 78343.0 (lanl/friendlyNets), a genome-scale metabolic model of Bifidobacterium boum: 3 reactions.
The model file names no subsystems; reactions are grouped by the subsystem or pathway that their identifiers have in BiGG, VMH, KEGG or MetaCyc, so a group may be only a fragment of its pathway.

- NADPH + O2 + H+ + 3-Octaprenyl-4-hydroxybenzoate → 3,4-dihydroxy-5-all-trans-octaprenylbenzoate + H2O + NADP in the cytosol. RXN-9277 (EC 1.14.13.-), no gene assigned.
- S-Adenosyl-L-methionine + 3,4-dihydroxy-5-all-trans-octaprenylbenzoate → S-Adenosyl-homocysteine + H+ + 3-(3,7,11,15,19,23-octamethyltetracosa-2,6,10,14,18,22-hexaenyl) -4-hydroxy-5-methoxy-benzoic acid in the cytosol. 3-octaprenyl-4,5-dihydroxybenzoate methyltransferase (EC 2.1.1.114), no gene assigned.
- 3-(3,7,11,15,19,23-octamethyltetracosa-2,6,10,14,18,22-hexaenyl) -4-hydroxy-5-methoxy-benzoic acid + H+ → CO2 + 2-Octaprenyl-6-methoxyphenol in the cytosol. RXN-9283 (EC 4.1.1.-), no gene assigned.

Subsystem: ubiquinol-8 biosynthesis (eukaryotic)